Glutathione metabolism in Listeria monocytogenes serotype 1/2a str. 88-0478
Subsystem of 1196176.3 (emmamglass/PATHGENN), a genome-scale metabolic model of Listeria monocytogenes serotype 1/2a str. 88-0478. It holds 8 reactions and 7 genes.
The model file names no subsystems; reactions are grouped by the subsystem or pathway that their identifiers have in BiGG, VMH, KEGG or MetaCyc, so a group may be only a fragment of its pathway.
Gene identifiers with a prefix, such as btho:Btheta7330_01445, appear to be sequence matches in KEGG and can belong to other species.

reaction | equation | compartment | EC | gene rule | PMID
rxn31689_c: Cytosol Aminopeptidase | R-S-Cysteinylglycine + H2O <-> R-S-Alanine + Glycine | cytosol | 3.4.11.1, 3.4.11.2, 3.4.11.23 | btho:Btheta7330_01445 | -
rxn32991_c: L-cysteinylglycine dipeptidase | Cys-Gly + H2O <-> Glycine + L-Cysteine | cytosol | 3.4.11.1, 3.4.11.2, 3.4.11.23 | btho:Btheta7330_01445 | -
rxn27893_c: Gamma-Glutamylcysteine Synthetase | ATP + L-Glutamate + L-Cysteine -> ADP + Phosphate + H+ + gamma-Glutamylcysteine | cytosol | 6.3.2.2 | lmo:lmo2770 | -
rxn01981_c: (5-L-Glutamyl)-L-amino-acid 5-glutamyltransferase (cyclizing) | gamma-Glutamylcysteine -> 5-Oxoproline + L-Cysteine | cytosol | 2.3.2.4 | cct:CC1_08810 | -
rxn06472_c: (5-L-Glutamyl)-L-amino-acid 5-glutamyltransferase (cyclizing) | (5-L-Glutamyl)-L-amino acid <-> L-Amino acid + 5-Oxoproline | cytosol | 2.3.2.4 | cct:CC1_08810 | -
rxn33806_c: Isocitrate Dehydrogenase (Nadp+) | NADP + Isocitrate -> NADPH + CO2 + 2-Oxoglutarate | cytosol | 1.1.1.42 | lmo:lmo1566 | -
rxn32133_c: Glutathione Reductase (Nadph) | Oxidized glutathione + NADPH + H+ <-> 2 GSH + NADP | cytosol | 1.6.4.2, 1.8.1.7 | lmn:LM5578_1574 or lmn:LM5578_0987 | -
rxn33349_c: GLUTATHIONE PEROXIDASE 6 | H2O2 + 2 GSH -> 2 H2O + Oxidized glutathione | cytosol | 1.11.1.9 | lmn:LM5578_1065 | -

Genes: lmo:lmo2770, lmn:LM5578_1574, lmn:LM5578_0987, btho:Btheta7330_01445, lmo:lmo1566, lmn:LM5578_1065, cct:CC1_08810